Cardiolipin Biosynthesis CL(i-14:0/i-16:0/17:0/24:0) (PW544175)

Organism: Mus musculus
Category: Metabolic
Propagated by homology from PW463411

Summary
Cardiolipin (CL) is an important component of the inner mitochondrial membrane where it constitutes about 20% of the total lipid composition. It is essential for the optimal function of numerous enzymes that are involved in mitochondrial energy metabolism (Wikipedia). Cardiolipin biosynthesis occurs mainly in the mitochondria, but there also exists an alternative synthesis route for CDP-diacylglycerol that takes place in the endoplasmic reticulum. This second route may supplement this pathway. All membrane-localized enzymes are coloured dark green in the image. First, dihydroxyacetone phosphate (or glycerone phosphate) from glycolysis is used by the cytosolic enzyme glycerol-3-phosphate dehydrogenase [NAD(+)] to synthesize sn-glycerol 3-phosphate. Second, the mitochondrial outer membrane enzyme glycerol-3-phosphate acyltransferase esterifies an acyl-group to the sn-1 position of sn-glycerol 3-phosphate to form 1-acyl-sn-glycerol 3-phosphate (lysophosphatidic acid or LPA). Third, the enzyme 1-acyl-sn-glycerol-3-phosphate acyltransferase converts LPA into phosphatidic acid (PA or 1,2-diacyl-sn-glycerol 3-phosphate) by esterifying an acyl-group to the sn-2 position of the glycerol backbone. PA is then transferred to the inner mitochondrial membrane to continue cardiolipin synthesis. Fourth, magnesium-dependent phosphatidate cytidylyltransferase catalyzes the conversion of PA into CDP-diacylglycerol. Fifth, CDP-diacylglycerol--glycerol-3-phosphate 3-phosphatidyltransferase synthesizes phosphatidylglycerophosphate (PGP). Sixth, phosphatidylglycerophosphatase and protein-tyrosine phosphatase dephosphorylates PGP to form phosphatidylglycerol (PG). Last, cardiolipin synthase catalyzes the synthesis of cardiolipin by transferring a phosphatidyl group from a second CDP-diacylglycerol to PG. It requires a divalent metal cation cofactor.

Proteins
Glycerol-3-phosphate dehydrogenase [NAD(+)], cytoplasmic (Gpd1, P13707); Glycerol-3-phosphate dehydrogenase [NAD(+)], cytoplasmic (Gpd1, Q5DTS5); 1-Acyl-sn-glycerol-3-phosphate acyltransferase epsilon (Agpat5, Q9D1E8); 1-acyl-sn-glycerol-3-phosphate acyltransferase epsilon (Agpat5, Q8CGN6); Phosphatidate cytidylyltransferase 2 (Cds2, Q99L43); Phosphatidate cytidylyltransferase 2 (Cds2, Q6NSU1); CDP-diacylglycerol--glycerol-3-phosphate 3-phosphatidyltransferase, mitochondrial (Pgs1, Q8BHF7); CDP-diacylglycerol--glycerol-3-phosphate 3-phosphatidyltransferase, mitochondrial (Pgs1, Q8R4R7); Phosphatidylglycerophosphatase and protein-tyrosine phosphatase 1 (Ptpmt1, Q66GT5); Phosphatidylglycerophosphatase and protein-tyrosine phosphatase 1 (Ptpmt1, Q9D622); Glycerol-3-phosphate acyltransferase; Cardiolipin synthase

Genes in the diagram
Gpam, Crls1

Metabolites
CDP-DG(i-14:0/i-16:0); Coenzyme A; Cytidine monophosphate; Cytidine triphosphate; Dihydroxyacetone phosphate; Glycerol 3-phosphate; Hydrogen Ion; Isohexadecanoyl-CoA; Isotetradecanoyl-CoA; LysoPA(i-14:0/0:0); NAD; NADH; PA(i-14:0/i-16:0); PG(16:0/16:0); PGP(i-14:0/i-16:0); Phosphate; Pyrophosphate; Water

Reactions among these elements
1. Dihydroxyacetone phosphate + NADH => Glycerol 3-phosphate + NAD; catalysed by Glycerol-3-phosphate dehydrogenase [NAD(+)], cytoplasmic (Gpd1)
2. Isotetradecanoyl-CoA + Glycerol 3-phosphate => Coenzyme A + LysoPA(i-14:0/0:0); catalysed by Glycerol-3-phosphate acyltransferase
3. LysoPA(i-14:0/0:0) + Isohexadecanoyl-CoA => PA(i-14:0/i-16:0) + Coenzyme A; catalysed by 1-Acyl-sn-glycerol-3-phosphate acyltransferase epsilon
4. Cytidine triphosphate + PA(i-14:0/i-16:0) => Pyrophosphate + CDP-DG(i-14:0/i-16:0); catalysed by Phosphatidate cytidylyltransferase 2
5. CDP-DG(i-14:0/i-16:0) + Glycerol 3-phosphate => PGP(i-14:0/i-16:0) + Cytidine monophosphate; catalysed by CDP-diacylglycerol--glycerol-3-phosphate 3-phosphatidyltransferase, mitochondrial